Pathway: Porphyrin metabolism - Bacillus sp. A260
KEGG pathway baaz00860
Organism: Bacillus sp. A260 (Prokaryotes > Bacteria > Bacilli > Bacillus)
Genes are placed on KEGG's reference pathway by orthology. The organism may not use every step.
Only part of this genome's gene assignments is listed here.
Class: Metabolism > Metabolism of cofactors and vitamins

## Heme biosynthesis, plants and bacteria, glutamate => heme (module M00121, partly present)
1) L-Glutamate => L-Glutamyl-tRNA(Glu). Reaction R05578.
2) L-Glutamyl-tRNA(Glu) => (S)-4-Amino-5-oxopentanoate. L-Glutamyl-tRNA(Glu) + NADPH + H+ <=> (S)-4-Amino-5-oxopentanoate + tRNA(Glu) + NADP+ (R04109, EC 1.2.1.70). Catalysed by glutamyl-tRNA reductase: hemA (GD442_21895).
3) (S)-4-Amino-5-oxopentanoate => 5-Aminolevulinate. Reaction R02272.
4) 5-Aminolevulinate => Porphobilinogen. 2 5-Aminolevulinate <=> Porphobilinogen + 2 H2O (R00036, EC 4.2.1.24). Catalysed by porphobilinogen synthase: hemB (GD442_21875).
5) Porphobilinogen => Hydroxymethylbilane. 4 Porphobilinogen + H2O <=> Hydroxymethylbilane + 4 Ammonia (R00084, EC 2.5.1.61). Catalysed by hydroxymethylbilane synthase: hemC (GD442_21885).
6) Hydroxymethylbilane => Uroporphyrinogen III. Hydroxymethylbilane <=> Uroporphyrinogen III + H2O (R03165, EC 4.2.1.75). Catalysed by uroporphyrinogen-III synthase: hemD (GD442_21880).
7) Uroporphyrinogen III => Coproporphyrinogen III. Uroporphyrinogen III <=> Coproporphyrinogen III + 4 CO2 (R03197, EC 4.1.1.37). Catalysed by uroporphyrinogen decarboxylase: hemE (GD442_05330).
8) Coproporphyrinogen III => Protoporphyrinogen IX. Reaction R03220 or R06895.
9) Protoporphyrinogen IX => Protoporphyrin. Reaction R03222 or R09489 or R12605.
10) Protoporphyrin => Heme. Protoporphyrin + Fe2+ <=> Heme + 2 H+ (R00310, EC 4.98.1.1). Catalysed by protoporphyrin/coproporphyrin ferrochelatase: hemH (GD442_05335), hemH (GD442_05710).

## Further reactions
Uroporphyrinogen III => Precorrin 2. 2 S-Adenosyl-L-methionine + Uroporphyrinogen III <=> 2 S-Adenosyl-L-homocysteine + Precorrin 2 (R03194, EC 2.1.1.107). Catalysed by uroporphyrin-III C-methyltransferase: cobA (GD442_06965).
Coproporphyrin III => Fe-coproporphyrin III. Fe-coproporphyrin III + 2 H+ <=> Coproporphyrin III + Fe2+ (R11329, EC 4.99.1.9). Catalysed by protoporphyrin/coproporphyrin ferrochelatase: hemH.
Glycine => 5-Aminolevulinate. Succinyl-CoA + Glycine <=> 5-Aminolevulinate + CoA + CO2 (R00830, EC 2.3.1.37). Catalysed by 5-aminolevulinate synthase: hemA (GD442_27110).
Uroporphyrinogen I => Coproporphyrinogen I. Uroporphyrinogen I <=> Coproporphyrinogen I + 4 CO2 (R04972, EC 4.1.1.37). Catalysed by uroporphyrinogen decarboxylase: hemE.
Heme => Heme O. Heme + H2O + trans,trans-Farnesyl diphosphate <=> Heme O + Diphosphate (R07411, EC 2.5.1.141). Catalysed by heme o synthase: ctaB (GD442_18990).
